One subsystem of AGORA2 Campylobacter jejuni jejuni 81 176, a genome-scale metabolic model of Campylobacter jejuni jejuni 81 176, version 2.01: 20 reactions and 13 genes.

- 5-Deoxyadenosine + H2O => 5-deoxyribose + Adenine in the cytosol. 5-deoxyadenosine nuclosidase, no gene assigned.
- N-acetyl-L-glutamate(2-) + ATP => N-acetyl-L-gamma-glutamyl phosphate(3-) + ADP in the cytosol. acetylglutamate kinase (EC 2.7.2.8), encoded by 354242.17.241.peg.
- N(2)-acetyl-L-ornithine + Carbamoyl phosphate => N-Acetyl-L-citrulline + phosphate in the cytosol. N-acetylornithine carbamoyltransferase (EC 2.1.3.9), encoded by 6666666.58933.peg.1008.
- N(2)-acetyl-L-ornithine + 2-Oxoglutarate <=> 2-acetamido-5-oxopentanoate + L-glutamate in the cytosol. acetylornithine transaminase (EC 2.6.1.11), encoded by 354242.17.240_7.peg.
- ATP + L-glutamate => ADP + L-Glutamate 5-phosphate in the cytosol. glutamate 5-kinase (EC 2.7.2.11), encoded by 354242.17.111.peg.
- S-Adenosyl-L-methionine + H+ <=> S-Adenosylmethioninamine + CO2 in the cytosol. Adenosylmethionine Decarboxylase (EC 4.1.1.50), no gene assigned.
- Allophanate + H2O + 3 H+ => 2 CO2 + 2 Ammonium in the cytosol. allophanate hydrolase (EC 3.5.1.54), encoded by 6666666.58933.peg.1517 and 6666666.58933.peg.1518.
- 4-Guanidinobutanamide + H2O => 4-Guanidinobutanoate + Ammonium in the cytosol. amidase (EC 3.5.1.4), encoded by 6666666.58933.peg.964.
- H2O + 2-Phenylacetamide => Ammonium + phenylacetate in the cytosol. amidase (EC 3.5.1.4), encoded by 6666666.58933.peg.964.
- Acetamide + H2O => Acetate + Ammonium in the cytosol. amidase (EC 3.5.1.4), encoded by 6666666.58933.peg.964.
- Acrylamide + H2O => acrylate + Ammonium in the cytosol. amidase (EC 3.5.1.4), encoded by 6666666.58933.peg.964.
- L-arginine + H+ => agmatinium(2+) + CO2 in the cytosol. arginine decarboxylase (EC 4.1.1.19), encoded by 6666666.58933.peg.787.
- agmatinium(2+) + H2O => N-Carbamoylputrescine + Ammonium in the cytosol. Agmantine deiminase (EC 3.5.3.12), encoded by 6666666.58933.peg.966.
- H2O + 2 H+ + N-Carbamoylputrescine => CO2 + Ammonium + Putrescine in the cytosol. N-Carbamoylputrescine amidase (EC 3.5.1.53), encoded by 6666666.58933.peg.964.
- 2-Oxoglutarate + erythro-4-hydroxy-L-glutamate(1-) => 4-hydroxy-2-oxoglutarate(2-) + L-glutamate in the cytosol. L-Erythro-4-Hydroxyglutamate:2-Oxoglutarate Aminotransferase (EC 2.6.1.1), encoded by 6666666.58933.peg.785 or 6666666.58933.peg.207.
- 5-Methylthioadenosine + H2O => 5-Methylthio-D-ribose + Adenine in the cytosol. methylthioadenosine nucleosidase (EC 3.2.2.16), no gene assigned.
- NADP+ + L-proline <=> 1-Pyrroline-5-carboxylate + 2 H+ + NADPH in the cytosol. L-ProlineNADP+ 5-oxidoreductase (EC 1.5.1.2), encoded by 6666666.58933.peg.1089.
- NAD+ + L-proline => 1-Pyrroline-5-carboxylate + 2 H+ + NADH in the cytosol. L-ProlineNAD+ 5-Oxidoreductase (EC 1.5.1.2, 1.5.99.8), encoded by 6666666.58933.peg.1089.
- FAD + L-proline => 1-Pyrroline-5-carboxylate + FADH2 + H+ in the cytosol. Proline Dehydrogenase (EC 1.5.-.-, 1.5.99.8), encoded by 6666666.58933.peg.1484.
- trans-4-hydroxy-L-proline + FAD <=> L-1-Pyrroline-3-hydroxy-5-carboxylate + FADH2 + H+ in the cytosol. Proline dehydrogenase (trans-4-Hydroxy-L-proline) (EC 1.5.99.8), encoded by 6666666.58933.peg.1484.

Genes: 354242.17.241.peg, 6666666.58933.peg.1008, 354242.17.240_7.peg, 6666666.58933.peg.966, 6666666.58933.peg.1517, 6666666.58933.peg.1518, 6666666.58933.peg.964, 6666666.58933.peg.787, 6666666.58933.peg.785, 6666666.58933.peg.207, 354242.17.111.peg, 6666666.58933.peg.1089, 6666666.58933.peg.1484

Subsystem: Arginine and proline metabolism